Pathway: Metabolic pathways - Botrytis cinerea (gray mold) (part 1 of 10)
KEGG pathway bfu01100
Organism: Botrytis cinerea (gray mold) (Eukaryotes > Fungi > Ascomycetes > Leotiomycetes)
Genes are placed on KEGG's reference pathway by orthology. The organism may not use every step.
Class: Pathway map

[Fatty acid biosynthesis, elongation (module M00083, complete in this genome)]
1) Acetyl-[acyl-carrier protein] + Malonyl-[acyl-carrier protein] <=> Acetoacetyl-[acp]. Acetyl-[acyl-carrier protein] + Malonyl-[acyl-carrier protein] <=> Acetoacetyl-[acp] + CO2 + Acyl-carrier protein (R04355, EC 2.3.1.179, 2.3.1.86). Catalysed by fatty acid synthase subunit alpha, fungi type: Bcfas2 (BCIN_01g00440); 3-oxoacyl-[acyl-carrier-protein] synthase II: Bccem1 (BCIN_16g02410).
2) Acetoacetyl-[acp] <=> (3R)-3-Hydroxybutanoyl-[acyl-carrier protein]. (3R)-3-Hydroxybutanoyl-[acyl-carrier protein] + NADP+ <=> Acetoacetyl-[acp] + NADPH + H+ (R04533, EC 1.1.1.100, 2.3.1.86). Catalysed by 3-oxoacyl-[acyl-carrier protein] reductase: Bcbrn2 (BCIN_03g08100), BCIN_05g00120, BCIN_05g05450, BCIN_11g01810, BCIN_11g02670; fatty acid synthase subunit alpha, fungi type: Bcfas2.
3) (3R)-3-Hydroxybutanoyl-[acyl-carrier protein] <=> But-2-enoyl-[acyl-carrier protein]. (3R)-3-Hydroxybutanoyl-[acyl-carrier protein] <=> But-2-enoyl-[acyl-carrier protein] + H2O (R04428, EC 2.3.1.86). Catalysed by fatty acid synthase subunit beta, fungi type: BCIN_01g00450.
4) But-2-enoyl-[acyl-carrier protein] <=> Butyryl-[acp]. Butyryl-[acp] + NADP+ <=> But-2-enoyl-[acyl-carrier protein] + NADPH + H+ (R04430, EC 2.3.1.86, 1.3.1.-). Catalysed by fatty acid synthase subunit beta, fungi type: BCIN_01g00450; mitochondrial enoyl-[acyl-carrier protein] reductase / trans-2-enoyl-CoA reductase: Bcetr1 (BCIN_08g04480).
5) Butyryl-[acp] + Malonyl-[acyl-carrier protein] <=> 3-Oxohexanoyl-[acp]. Butyryl-[acp] + Malonyl-[acyl-carrier protein] <=> 3-Oxohexanoyl-[acp] + CO2 + Acyl-carrier protein (R04952, EC 2.3.1.179, 2.3.1.86). Catalysed by fatty acid synthase subunit alpha, fungi type: Bcfas2; 3-oxoacyl-[acyl-carrier-protein] synthase II: Bccem1.
6) 3-Oxohexanoyl-[acp] <=> (3R)-3-Hydroxyhexanoyl-[acyl-carrier protein]. (3R)-3-Hydroxyhexanoyl-[acyl-carrier protein] + NADP+ <=> 3-Oxohexanoyl-[acp] + NADPH + H+ (R04953, EC 1.1.1.100, 2.3.1.86). Catalysed by 3-oxoacyl-[acyl-carrier protein] reductase: Bcbrn2, BCIN_05g00120, BCIN_05g05450, BCIN_11g01810, BCIN_11g02670; fatty acid synthase subunit alpha, fungi type: Bcfas2.
7) (3R)-3-Hydroxyhexanoyl-[acyl-carrier protein] <=> trans-Hex-2-enoyl-[acp]. (3R)-3-Hydroxyhexanoyl-[acyl-carrier protein] <=> trans-Hex-2-enoyl-[acp] + H2O (R04954, EC 2.3.1.86). Catalysed by fatty acid synthase subunit beta, fungi type: BCIN_01g00450.
8) trans-Hex-2-enoyl-[acp] <=> Hexanoyl-[acp]. Hexanoyl-[acp] + NADP+ <=> trans-Hex-2-enoyl-[acp] + NADPH + H+ (R04956, EC 2.3.1.86, 1.3.1.-). Catalysed by fatty acid synthase subunit beta, fungi type: BCIN_01g00450; mitochondrial enoyl-[acyl-carrier protein] reductase / trans-2-enoyl-CoA reductase: Bcetr1.
9) Hexanoyl-[acp] + Malonyl-[acyl-carrier protein] <=> 3-Oxooctanoyl-[acp]. Hexanoyl-[acp] + Malonyl-[acyl-carrier protein] <=> 3-Oxooctanoyl-[acp] + CO2 + Acyl-carrier protein (R04957, EC 2.3.1.179, 2.3.1.86). Catalysed by fatty acid synthase subunit alpha, fungi type: Bcfas2; 3-oxoacyl-[acyl-carrier-protein] synthase II: Bccem1.
10) 3-Oxooctanoyl-[acp] <=> (3R)-3-Hydroxyoctanoyl-[acyl-carrier protein]. (3R)-3-Hydroxyoctanoyl-[acyl-carrier protein] + NADP+ <=> 3-Oxooctanoyl-[acp] + NADPH + H+ (R04536, EC 1.1.1.100, 2.3.1.86). Catalysed by 3-oxoacyl-[acyl-carrier protein] reductase: Bcbrn2, BCIN_05g00120, BCIN_05g05450, BCIN_11g01810, BCIN_11g02670; fatty acid synthase subunit alpha, fungi type: Bcfas2.
11) (3R)-3-Hydroxyoctanoyl-[acyl-carrier protein] <=> trans-Oct-2-enoyl-[acp]. (3R)-3-Hydroxyoctanoyl-[acyl-carrier protein] <=> trans-Oct-2-enoyl-[acp] + H2O (R04537, EC 2.3.1.86). Catalysed by fatty acid synthase subunit beta, fungi type: BCIN_01g00450.
12) trans-Oct-2-enoyl-[acp] <=> Octanoyl-[acp]. Octanoyl-[acp] + NADP+ <=> trans-Oct-2-enoyl-[acp] + NADPH + H+ (R04959, EC 2.3.1.86, 1.3.1.-). Catalysed by fatty acid synthase subunit beta, fungi type: BCIN_01g00450; mitochondrial enoyl-[acyl-carrier protein] reductase / trans-2-enoyl-CoA reductase: Bcetr1.
13) Octanoyl-[acp] + Malonyl-[acyl-carrier protein] <=> 3-Oxodecanoyl-[acp]. Octanoyl-[acp] + Malonyl-[acyl-carrier protein] <=> 3-Oxodecanoyl-[acp] + CO2 + Acyl-carrier protein (R04960, EC 2.3.1.179, 2.3.1.86). Catalysed by fatty acid synthase subunit alpha, fungi type: Bcfas2; 3-oxoacyl-[acyl-carrier-protein] synthase II: Bccem1.
14) 3-Oxodecanoyl-[acp] <=> (3R)-3-Hydroxydecanoyl-[acyl-carrier protein]. (3R)-3-Hydroxydecanoyl-[acyl-carrier protein] + NADP+ <=> 3-Oxodecanoyl-[acp] + NADPH (R04534, EC 1.1.1.100, 2.3.1.86). Catalysed by 3-oxoacyl-[acyl-carrier protein] reductase: Bcbrn2, BCIN_05g00120, BCIN_05g05450, BCIN_11g01810, BCIN_11g02670; fatty acid synthase subunit alpha, fungi type: Bcfas2.
15) (3R)-3-Hydroxydecanoyl-[acyl-carrier protein] <=> trans-Dec-2-enoyl-[acp]. (3R)-3-Hydroxydecanoyl-[acyl-carrier protein] <=> trans-Dec-2-enoyl-[acp] + H2O (R04535, EC 2.3.1.86). Catalysed by fatty acid synthase subunit beta, fungi type: BCIN_01g00450.
16) trans-Dec-2-enoyl-[acp] <=> Decanoyl-[acp]. Decanoyl-[acp] + NADP+ <=> trans-Dec-2-enoyl-[acp] + NADPH + H+ (R04962, EC 2.3.1.86, 1.3.1.-). Catalysed by fatty acid synthase subunit beta, fungi type: BCIN_01g00450; mitochondrial enoyl-[acyl-carrier protein] reductase / trans-2-enoyl-CoA reductase: Bcetr1.
17) Decanoyl-[acp] + Malonyl-[acyl-carrier protein] <=> 3-Oxododecanoyl-[acp]. Decanoyl-[acp] + Malonyl-[acyl-carrier protein] <=> 3-Oxododecanoyl-[acp] + CO2 + Acyl-carrier protein (R04963, EC 2.3.1.179, 2.3.1.86). Catalysed by fatty acid synthase subunit alpha, fungi type: Bcfas2; 3-oxoacyl-[acyl-carrier-protein] synthase II: Bccem1.
18) 3-Oxododecanoyl-[acp] <=> (3R)-3-Hydroxydodecanoyl-[acyl-carrier protein]. (3R)-3-Hydroxydodecanoyl-[acyl-carrier protein] + NADP+ <=> 3-Oxododecanoyl-[acp] + NADPH + H+ (R04964, EC 1.1.1.100, 2.3.1.86). Catalysed by 3-oxoacyl-[acyl-carrier protein] reductase: Bcbrn2, BCIN_05g00120, BCIN_05g05450, BCIN_11g01810, BCIN_11g02670; fatty acid synthase subunit alpha, fungi type: Bcfas2.
19) (3R)-3-Hydroxydodecanoyl-[acyl-carrier protein] <=> trans-Dodec-2-enoyl-[acp]. (3R)-3-Hydroxydodecanoyl-[acyl-carrier protein] <=> trans-Dodec-2-enoyl-[acp] + H2O (R04965, EC 2.3.1.86). Catalysed by fatty acid synthase subunit beta, fungi type: BCIN_01g00450.
20) trans-Dodec-2-enoyl-[acp] <=> Dodecanoyl-[acyl-carrier protein]. Dodecanoyl-[acyl-carrier protein] + NADP+ <=> trans-Dodec-2-enoyl-[acp] + NADPH + H+ (R04725, EC 2.3.1.86, 1.3.1.-). Catalysed by fatty acid synthase subunit beta, fungi type: BCIN_01g00450; mitochondrial enoyl-[acyl-carrier protein] reductase / trans-2-enoyl-CoA reductase: Bcetr1.
21) Dodecanoyl-[acyl-carrier protein] + Malonyl-[acyl-carrier protein] <=> 3-Oxotetradecanoyl-[acp]. Dodecanoyl-[acyl-carrier protein] + Malonyl-[acyl-carrier protein] <=> 3-Oxotetradecanoyl-[acp] + CO2 + Acyl-carrier protein (R04726, EC 2.3.1.179, 2.3.1.86). Catalysed by fatty acid synthase subunit alpha, fungi type: Bcfas2; 3-oxoacyl-[acyl-carrier-protein] synthase II: Bccem1.
22) 3-Oxotetradecanoyl-[acp] <=> (3R)-3-Hydroxytetradecanoyl-[acyl-carrier protein]. (3R)-3-Hydroxytetradecanoyl-[acyl-carrier protein] + NADP+ <=> 3-Oxotetradecanoyl-[acp] + NADPH + H+ (R04566, EC 1.1.1.100, 2.3.1.86). Catalysed by 3-oxoacyl-[acyl-carrier protein] reductase: Bcbrn2, BCIN_05g00120, BCIN_05g05450, BCIN_11g01810, BCIN_11g02670; fatty acid synthase subunit alpha, fungi type: Bcfas2.
23) (3R)-3-Hydroxytetradecanoyl-[acyl-carrier protein] <=> trans-Tetradec-2-enoyl-[acp]. (3R)-3-Hydroxytetradecanoyl-[acyl-carrier protein] <=> trans-Tetradec-2-enoyl-[acp] + H2O (R04568, EC 2.3.1.86). Catalysed by fatty acid synthase subunit beta, fungi type: BCIN_01g00450.
24) trans-Tetradec-2-enoyl-[acp] <=> Tetradecanoyl-[acp]. Tetradecanoyl-[acp] + NADP+ <=> trans-Tetradec-2-enoyl-[acp] + NADPH + H+ (R04967, EC 2.3.1.86, 1.3.1.-). Catalysed by fatty acid synthase subunit beta, fungi type: BCIN_01g00450; mitochondrial enoyl-[acyl-carrier protein] reductase / trans-2-enoyl-CoA reductase: Bcetr1.
25) Tetradecanoyl-[acp] + Malonyl-[acyl-carrier protein] <=> 3-Oxohexadecanoyl-[acp]. Tetradecanoyl-[acp] + Malonyl-[acyl-carrier protein] <=> 3-Oxohexadecanoyl-[acp] + CO2 + Acyl-carrier protein (R04968, EC 2.3.1.179, 2.3.1.86). Catalysed by fatty acid synthase subunit alpha, fungi type: Bcfas2; 3-oxoacyl-[acyl-carrier-protein] synthase II: Bccem1.
26) 3-Oxohexadecanoyl-[acp] <=> (3R)-3-Hydroxypalmitoyl-[acyl-carrier protein]. (3R)-3-Hydroxypalmitoyl-[acyl-carrier protein] + NADP+ <=> 3-Oxohexadecanoyl-[acp] + NADPH + H+ (R04543, EC 1.1.1.100, 2.3.1.86). Catalysed by 3-oxoacyl-[acyl-carrier protein] reductase: Bcbrn2, BCIN_05g00120, BCIN_05g05450, BCIN_11g01810, BCIN_11g02670; fatty acid synthase subunit alpha, fungi type: Bcfas2.
27) (3R)-3-Hydroxypalmitoyl-[acyl-carrier protein] <=> trans-Hexadec-2-enoyl-[acp]. (3R)-3-Hydroxypalmitoyl-[acyl-carrier protein] <=> trans-Hexadec-2-enoyl-[acp] + H2O (R04544, EC 2.3.1.86). Catalysed by fatty acid synthase subunit beta, fungi type: BCIN_01g00450.
28) trans-Hexadec-2-enoyl-[acp] <=> Hexadecanoyl-[acp]. Hexadecanoyl-[acp] + NADP+ <=> trans-Hexadec-2-enoyl-[acp] + NADPH + H+ (R04970, EC 2.3.1.86, 1.3.1.-). Catalysed by fatty acid synthase subunit beta, fungi type: BCIN_01g00450; mitochondrial enoyl-[acyl-carrier protein] reductase / trans-2-enoyl-CoA reductase: Bcetr1.

[Ergocalciferol biosynthesis, FPP => ergosterol/ergocalciferol (module M00102, complete in this genome)]
1) trans,trans-Farnesyl diphosphate <=> Presqualene diphosphate. 2 trans,trans-Farnesyl diphosphate <=> Diphosphate + Presqualene diphosphate (R00702, EC 2.5.1.21). Catalysed by farnesyl-diphosphate farnesyltransferase: Bcerg9 (BCIN_06g02400).
2) Presqualene diphosphate <=> Squalene. Presqualene diphosphate + NADPH + H+ <=> Diphosphate + Squalene + NADP+ (R02872, EC 2.5.1.21). Catalysed by farnesyl-diphosphate farnesyltransferase: Bcerg9.
3) Squalene <=> (S)-2,3-Epoxysqualene. Squalene + Oxygen + [Reduced NADPH---hemoprotein reductase] <=> (S)-2,3-Epoxysqualene + [Oxidized NADPH---hemoprotein reductase] + H2O (R02874, EC 1.14.14.17). Catalysed by squalene monooxygenase: Bcerg1 (BCIN_01g00360).
4) (S)-2,3-Epoxysqualene <=> Lanosterol (R03199, EC 5.4.99.7). Catalysed by lanosterol synthase: BCIN_02g00670.
5) Lanosterol <=> 4,4-Dimethyl-5alpha-cholesta-8,14,24-trien-3beta-ol. Lanosterol + 3 [Reduced NADPH---hemoprotein reductase] + 3 Oxygen <=> 4,4-Dimethyl-5alpha-cholesta-8,14,24-trien-3beta-ol + Formate + 3 [Oxidized NADPH---hemoprotein reductase] + 4 H2O (R05640, EC 1.14.14.154). Catalysed by sterol 14alpha-demethylase: BCIN_01g02780.
6) 4,4-Dimethyl-5alpha-cholesta-8,14,24-trien-3beta-ol <=> 14-Demethyllanosterol. 14-Demethyllanosterol + NADP+ <=> 4,4-Dimethyl-5alpha-cholesta-8,14,24-trien-3beta-ol + NADPH + H+ (R05639, EC 1.3.1.70). Catalysed by Delta14-sterol reductase: BCIN_10g05280.
7) 14-Demethyllanosterol <=> 4alpha-Methylzymosterol-4-carboxylate. 14-Demethyllanosterol + 6 Ferrocytochrome b5 + 3 Oxygen + 6 H+ <=> 4alpha-Methylzymosterol-4-carboxylate + 6 Ferricytochrome b5 + 4 H2O (R07509, EC 1.14.18.9). Catalysed by methylsterol monooxygenase: BCIN_01g00350.
8) 4alpha-Methylzymosterol-4-carboxylate <=> 3-Keto-4-methylzymosterol. 4alpha-Methylzymosterol-4-carboxylate + NADP+ <=> 3-Keto-4-methylzymosterol + NADPH + H+ + CO2 (R07494, EC 1.1.1.170). Catalysed by sterol-4alpha-carboxylate 3-dehydrogenase (decarboxylating): BCIN_15g00310.
9) 3-Keto-4-methylzymosterol <=> 4alpha-Methylzymosterol. 3-Keto-4-methylzymosterol + NADPH + H+ <=> 4alpha-Methylzymosterol + NADP+ (R07495, EC 1.1.1.270). Catalysed by 3-keto steroid reductase: BCIN_03g05110.
10) 4alpha-Methylzymosterol <=> 4alpha-Carboxy-5alpha-cholesta-8,24-dien-3beta-ol. 4alpha-Methylzymosterol + 6 Ferrocytochrome b5 + 3 Oxygen + 6 H+ <=> 4alpha-Carboxy-5alpha-cholesta-8,24-dien-3beta-ol + 6 Ferricytochrome b5 + 4 H2O (R12403, EC 1.14.18.9). Catalysed by methylsterol monooxygenase: BCIN_01g00350.
11) 4alpha-Carboxy-5alpha-cholesta-8,24-dien-3beta-ol <=> Zymosterone. 4alpha-Carboxy-5alpha-cholesta-8,24-dien-3beta-ol + NADP+ <=> Zymosterone + NADPH + H+ + CO2 (R12404, EC 1.1.1.170). Catalysed by sterol-4alpha-carboxylate 3-dehydrogenase (decarboxylating): BCIN_15g00310.
12) Zymosterone <=> Zymosterol. Zymosterone + NADPH + H+ <=> Zymosterol + NADP+ (R12405, EC 1.1.1.270). Catalysed by 3-keto steroid reductase: BCIN_03g05110.
13) Zymosterol <=> Fecosterol. S-Adenosyl-L-methionine + Zymosterol <=> S-Adenosyl-L-homocysteine + Fecosterol (R04427, EC 2.1.1.41). Catalysed by sterol 24-C-methyltransferase: BCIN_04g01200, BCIN_08g01540.
14) Fecosterol <=> Episterol (R07497). Catalysed by C-8 sterol isomerase: Bcerg2 (BCIN_11g04690).
15) Episterol <=> 5-Dehydroepisterol. Episterol + 2 Ferrocytochrome b5 + Oxygen + 2 H+ <=> 5-Dehydroepisterol + 2 Ferricytochrome b5 + 2 H2O (R07491, EC 1.14.19.20). Catalysed by Delta7-sterol 5-desaturase: Bcerg3 (BCIN_16g04720).
16) 5-Dehydroepisterol <=> Ergosta-5,7,22,24(28)-tetraen-3beta-ol. 5-Dehydroepisterol + NADPH + H+ + Oxygen <=> Ergosta-5,7,22,24(28)-tetraen-3beta-ol + NADP+ + 2 H2O (R07506, EC 1.14.19.41). Catalysed by sterol 22-desaturase: Bcerg5 (BCIN_07g01120).
17) Ergosta-5,7,22,24(28)-tetraen-3beta-ol <=> Ergosterol. Ergosterol + NADP+ <=> Ergosta-5,7,22,24(28)-tetraen-3beta-ol + NADPH + H+ (R05641, EC 1.3.1.71). Catalysed by Delta24(24(1))-sterol reductase: BCIN_09g00250, BCIN_11g04530.
18) Ergosterol <=> Vitamin D2. Ergosterol + hn <=> Vitamin D2 (R03677). Non-enzymatic.

[N-glycan precursor biosynthesis (module M00055, complete in this genome)]
1) Dolichyl phosphate <=> N-Acetyl-D-glucosaminyldiphosphodolichol. UDP-N-acetyl-alpha-D-glucosamine + Dolichyl phosphate <=> UMP + N-Acetyl-D-glucosaminyldiphosphodolichol (R05969, EC 2.7.8.15). Catalysed by UDP-N-acetylglucosamine--dolichyl-phosphate N-acetylglucosaminephosphotransferase: Bcalg7 (BCIN_15g01470).
2) N-Acetyl-D-glucosaminyldiphosphodolichol <=> N,N'-Chitobiosyldiphosphodolichol. UDP-N-acetyl-D-glucosamine + N-Acetyl-D-glucosaminyldiphosphodolichol <=> UDP + N,N'-Chitobiosyldiphosphodolichol (R05970, EC 2.4.1.141). Catalysed by beta-1,4-N-acetylglucosaminyltransferase: BCIN_04g05660; beta-1,4-N-acetylglucosaminyltransferase: BCIN_04g02140.
3) N,N'-Chitobiosyldiphosphodolichol <=> (GlcNAc)2 (Man)1 (PP-Dol)1. GDP-D-mannose + N,N'-Chitobiosyldiphosphodolichol <=> GDP + G00003 (R05972, EC 2.4.1.142). Catalysed by beta-1,4-mannosyltransferase: Bcalg1 (BCIN_06g07440).
4) (GlcNAc)2 (Man)1 (PP-Dol)1 <=> (GlcNAc)2 (Man)2 (PP-Dol)1. GDP-D-mannose + G00003 <=> GDP + G00004 (R05973, EC 2.4.1.132). Catalysed by alpha-1,3/alpha-1,6-mannosyltransferase: Bcalg2 (BCIN_13g03800).
5) (GlcNAc)2 (Man)2 (PP-Dol)1 <=> (GlcNAc)2 (Man)3 (PP-Dol)1. GDP-D-mannose + G00004 <=> GDP + G00005 (R06238, EC 2.4.1.257). Catalysed by alpha-1,3/alpha-1,6-mannosyltransferase: Bcalg2.
6) (GlcNAc)2 (Man)3 (PP-Dol)1 <=> (GlcNAc)2 (Man)4 (PP-Dol)1. G00005 + GDP-D-mannose <=> G10526 + GDP (R06127, EC 2.4.1.131). Catalysed by alpha-1,2-mannosyltransferase: BCIN_04g06760.
7) (GlcNAc)2 (Man)4 (PP-Dol)1 <=> (GlcNAc)2 (Man)5 (PP-Dol)1. G10526 + GDP-D-mannose <=> G00006 + GDP (R06128, EC 2.4.1.131). Catalysed by alpha-1,2-mannosyltransferase: BCIN_04g06760.
8) (GlcNAc)2 (Man)5 (PP-Dol)1 <=> (GlcNAc)2 (Man)6 (PP-Dol)1. Dolichyl phosphate D-mannose + G00006 <=> Dolichyl phosphate + G10595 (R06258, EC 2.4.1.258). Catalysed by alpha-1,3-mannosyltransferase: Bcalg3 (BCIN_12g04720).
9) (GlcNAc)2 (Man)6 (PP-Dol)1 <=> (GlcNAc)2 (Man)7 (PP-Dol)1. Dolichyl phosphate D-mannose + G10595 <=> Dolichyl phosphate + G10596 (R06259, EC 2.4.1.259). Catalysed by alpha-1,2-mannosyltransferase: Bcalg9 (BCIN_02g04450).
10) (GlcNAc)2 (Man)7 (PP-Dol)1 <=> (GlcNAc)2 (Man)8 (PP-Dol)1. Dolichyl phosphate D-mannose + G10596 <=> Dolichyl phosphate + G10597 (R06260, EC 2.4.1.260). Catalysed by alpha-1,6-mannosyltransferase: BCIN_07g04680.
11) (GlcNAc)2 (Man)8 (PP-Dol)1 <=> (GlcNAc)2 (Man)9 (PP-Dol)1. Dolichyl phosphate D-mannose + G10597 <=> Dolichyl phosphate + G00007 (R06261, EC 2.4.1.261). Catalysed by alpha-1,2-mannosyltransferase: Bcalg9.
12) From the substrate of step 1: Dolichyl phosphate <=> Dolichyl beta-D-glucosyl phosphate. UDP-glucose + Dolichyl phosphate <=> UDP + Dolichyl beta-D-glucosyl phosphate (R01005, EC 2.4.1.117). Catalysed by dolichyl-phosphate beta-glucosyltransferase: Bcalg5 (BCIN_01g00340).
13) Dolichyl beta-D-glucosyl phosphate + (GlcNAc)2 (Man)9 (PP-Dol)1 <=> (Glc)1 (GlcNAc)2 (Man)9 (PP-Dol)1. Dolichyl D-glucosyl phosphate + G00007 <=> Dolichyl phosphate + G10598 (R06262, EC 2.4.1.267). Catalysed by alpha-1,3-glucosyltransferase: Bcalg6 (BCIN_15g01740).
14) (Glc)1 (GlcNAc)2 (Man)9 (PP-Dol)1 <=> (Glc)2 (GlcNAc)2 (Man)9 (PP-Dol)1. Dolichyl D-glucosyl phosphate + G10598 <=> Dolichyl phosphate + G10599 (R06263, EC 2.4.1.265). Catalysed by alpha-1,3-glucosyltransferase: BCIN_13g00690.
15) (Glc)2 (GlcNAc)2 (Man)9 (PP-Dol)1 <=> (Glc)3 (GlcNAc)2 (Man)9 (PP-Dol)1. Dolichyl D-glucosyl phosphate + G10599 <=> Dolichyl phosphate + G00008 (R06264, EC 2.4.1.256). Catalysed by alpha-1,2-glucosyltransferase: Bcdie2 (BCIN_15g04220).

[Citrate cycle (TCA cycle, Krebs cycle) (module M00009, complete in this genome)]
1) Acetyl-CoA + Oxaloacetate <=> Citrate. Citrate + CoA <=> Acetyl-CoA + H2O + Oxaloacetate (R00351, EC 2.3.3.1, 2.3.3.5). Catalysed by citrate synthase: BCIN_02g02750, Bccit3 (BCIN_09g00650).
2) Citrate <=> Isocitrate. Citrate <=> cis-Aconitate + H2O (R01325, EC 4.2.1.3). Catalysed by aconitate hydratase: Bcaco1 (BCIN_02g05920). Then: Isocitrate <=> cis-Aconitate + H2O (R01900, EC 4.2.1.3). Catalysed by aconitate hydratase: Bcaco1. Alternatively: Citrate <=> Isocitrate (R01324, EC 4.2.1.3). Catalysed by aconitate hydratase: Bcaco1.
3) Isocitrate <=> 2-Oxoglutarate. Isocitrate + NADP+ <=> Oxalosuccinate + NADPH + H+ (R01899, EC 1.1.1.42). Catalysed by isocitrate dehydrogenase: BCIN_09g00980. Then: Oxalosuccinate <=> 2-Oxoglutarate + CO2 (R00268, EC 1.1.1.42). Catalysed by isocitrate dehydrogenase: BCIN_09g00980. Alternatively: Isocitrate + NADP+ <=> 2-Oxoglutarate + CO2 + NADPH + H+ (R00267, EC 1.1.1.42). Catalysed by isocitrate dehydrogenase: BCIN_09g00980. Alternatively: Isocitrate + NAD+ <=> 2-Oxoglutarate + CO2 + NADH + H+ (R00709, EC 1.1.1.41). Catalysed by isocitrate dehydrogenase (NAD+): Bcidh1 (BCIN_01g07460), Bcidh2 (BCIN_07g04280).
4) 2-Oxoglutarate + Enzyme N6-(lipoyl)lysine => [Dihydrolipoyllysine-residue succinyltransferase] S-succinyldihydrolipoyllysine. 2-Oxoglutarate + Thiamin diphosphate <=> 3-Carboxy-1-hydroxypropyl-ThPP + CO2 (R00621, EC 1.2.4.2). Catalysed by 2-oxoglutarate dehydrogenase E1 component: Bckgd1 (BCIN_05g01360). Then: 3-Carboxy-1-hydroxypropyl-ThPP + Enzyme N6-(lipoyl)lysine <=> [Dihydrolipoyllysine-residue succinyltransferase] S-succinyldihydrolipoyllysine + Thiamin diphosphate (R03316, EC 1.2.4.2). Catalysed by 2-oxoglutarate dehydrogenase E1 component: Bckgd1. Alternatively: 2-Oxoglutarate + Enzyme N6-(lipoyl)lysine <=> [Dihydrolipoyllysine-residue succinyltransferase] S-succinyldihydrolipoyllysine + CO2 (R01700, EC 1.2.4.2). Catalysed by 2-oxoglutarate dehydrogenase E1 component: Bckgd1.
5) [Dihydrolipoyllysine-residue succinyltransferase] S-succinyldihydrolipoyllysine => Succinyl-CoA + Enzyme N6-(dihydrolipoyl)lysine. Succinyl-CoA + Enzyme N6-(dihydrolipoyl)lysine <=> CoA + [Dihydrolipoyllysine-residue succinyltransferase] S-succinyldihydrolipoyllysine (R02570, EC 2.3.1.61). Catalysed by 2-oxoglutarate dehydrogenase E2 component (dihydrolipoamide succinyltransferase): Bckgd2 (BCIN_02g06820).
6) Enzyme N6-(dihydrolipoyl)lysine <=> Enzyme N6-(lipoyl)lysine. Enzyme N6-(dihydrolipoyl)lysine + NAD+ <=> Enzyme N6-(lipoyl)lysine + NADH + H+ (R07618, EC 1.8.1.4). Catalysed by dihydrolipoyl dehydrogenase: BCIN_02g06400.
7) Succinyl-CoA <=> Succinate. GTP + Succinate + CoA <=> GDP + Orthophosphate + Succinyl-CoA (R00432, EC 6.2.1.4). Catalysed by succinyl-CoA synthetase alpha subunit: BCIN_10g01530, Bclsc1 (BCIN_11g03450); succinyl-CoA synthetase beta subunit: Bclsc2 (BCIN_15g01380). Alternatively: ITP + Succinate + CoA <=> IDP + Orthophosphate + Succinyl-CoA (R00727, EC 6.2.1.4). Catalysed by succinyl-CoA synthetase alpha subunit: BCIN_10g01530, Bclsc1; succinyl-CoA synthetase beta subunit: Bclsc2.
8) Succinate <=> Fumarate. Quinone + Succinate <=> Hydroquinone + Fumarate (R02164, EC 1.3.5.1). Catalysed by succinate dehydrogenase (ubiquinone) flavoprotein subunit: BCIN_15g01180; succinate dehydrogenase (ubiquinone) iron-sulfur subunit: Bcsdh2 (BCIN_01g04980); succinate dehydrogenase (ubiquinone) cytochrome b560 subunit: BCIN_02g03080; succinate dehydrogenase (ubiquinone) membrane anchor subunit: BCIN_05g04430.
9) Fumarate <=> (S)-Malate. (S)-Malate <=> Fumarate + H2O (R01082, EC 4.2.1.2). Catalysed by fumarate hydratase, class II: Bcfum1 (BCIN_09g03220).
10) (S)-Malate <=> Oxaloacetate. (S)-Malate + NAD+ <=> Oxaloacetate + NADH + H+ (R00342, EC 1.1.1.37). Catalysed by malate dehydrogenase: Bcmdh1 (BCIN_12g05210), BCIN_16g04800.

[Pentose phosphate pathway (Pentose phosphate cycle) (module M00004, complete in this genome)]
1) beta-D-Glucose 6-phosphate <=> D-Glucono-1,5-lactone 6-phosphate. beta-D-Glucose 6-phosphate + NADP+ <=> D-Glucono-1,5-lactone 6-phosphate + NADPH + H+ (R02736, EC 1.1.1.363, 1.1.1.49). Catalysed by glucose-6-phosphate 1-dehydrogenase: Bczwf1 (BCIN_01g09650). Alternatively: beta-D-Glucose 6-phosphate + NAD+ <=> D-Glucono-1,5-lactone 6-phosphate + NADH + H+ (R10907, EC 1.1.1.363). Catalysed by glucose-6-phosphate 1-dehydrogenase: Bczwf1.
2) D-Glucono-1,5-lactone 6-phosphate <=> 6-Phospho-D-gluconate. D-Glucono-1,5-lactone 6-phosphate + H2O <=> 6-Phospho-D-gluconate (R02035, EC 3.1.1.31). Catalysed by 6-phosphogluconolactonase: BCIN_10g00110.
3) 6-Phospho-D-gluconate <=> D-Ribulose 5-phosphate. 6-Phospho-D-gluconate + NADP+ <=> D-Ribulose 5-phosphate + CO2 + NADPH + H+ (R01528, EC 1.1.1.44). Catalysed by 6-phosphogluconate dehydrogenase: BCIN_07g02610. Alternatively: 6-Phospho-D-gluconate + NAD+ <=> D-Ribulose 5-phosphate + CO2 + NADH + H+ (R10221, EC 1.1.1.343). Catalysed by 6-phosphogluconate dehydrogenase: BCIN_07g02610.
4) D-Ribulose 5-phosphate <=> D-Xylulose 5-phosphate (R01529, EC 5.1.3.1). Catalysed by ribulose-phosphate 3-epimerase: Bcrpe1 (BCIN_02g02110).
5) From the product of step 3: D-Ribulose 5-phosphate <=> D-Ribose 5-phosphate. D-Ribose 5-phosphate <=> D-Ribulose 5-phosphate (R01056, EC 5.3.1.6). Catalysed by ribose 5-phosphate isomerase A: Bcrki1 (BCIN_12g02170).
6) D-Ribose 5-phosphate + D-Xylulose 5-phosphate <=> Sedoheptulose 7-phosphate + D-Glyceraldehyde 3-phosphate. Sedoheptulose 7-phosphate + D-Glyceraldehyde 3-phosphate <=> D-Ribose 5-phosphate + D-Xylulose 5-phosphate (R01641, EC 2.2.1.1). Catalysed by transketolase: BCIN_14g01980.
7) Sedoheptulose 7-phosphate + D-Glyceraldehyde 3-phosphate <=> D-Erythrose 4-phosphate + D-Fructose 6-phosphate (R08575, EC 2.2.1.2). Catalysed by transaldolase: BCIN_03g03360.
8) D-Erythrose 4-phosphate + D-Xylulose 5-phosphate <=> D-Fructose 6-phosphate + D-Glyceraldehyde 3-phosphate. D-Fructose 6-phosphate + D-Glyceraldehyde 3-phosphate <=> D-Erythrose 4-phosphate + D-Xylulose 5-phosphate (R01067, EC 2.2.1.1). Catalysed by transketolase: BCIN_14g01980.
9) D-Fructose 6-phosphate <=> alpha-D-Glucose 6-phosphate. alpha-D-Glucose 6-phosphate <=> D-Fructose 6-phosphate (R13199, EC 5.3.1.9). Catalysed by glucose-6-phosphate isomerase: Bcpgi1 (BCIN_15g04970).
10) alpha-D-Glucose 6-phosphate <=> beta-D-Glucose 6-phosphate (R02739, EC 5.1.3.15, 5.3.1.9). Catalysed by glucose-6-phosphate 1-epimerase: BCIN_01g07070; glucose-6-phosphate isomerase: Bcpgi1.

[Valine/isoleucine biosynthesis, pyruvate => valine / 2-oxobutanoate => isoleucine (module M00019, complete in this genome)]
1) Pyruvate <=> (S)-2-Acetolactate. (S)-2-Acetolactate + CO2 <=> 2 Pyruvate (R00226, EC 2.2.1.6). Catalysed by acetolactate synthase I/II/III large subunit: BCIN_11g03040; acetolactate synthase I/III small subunit: Bcilv6 (BCIN_04g02200).
2) (S)-2-Acetolactate <=> 3-Hydroxy-3-methyl-2-oxobutanoic acid (R05071, EC 1.1.1.86). Catalysed by ketol-acid reductoisomerase: Bcilv5 (BCIN_04g03100).
3) 3-Hydroxy-3-methyl-2-oxobutanoic acid => (R)-2,3-Dihydroxy-3-methylbutanoate. (R)-2,3-Dihydroxy-3-methylbutanoate + NADP+ <=> 3-Hydroxy-3-methyl-2-oxobutanoic acid + NADPH + H+ (R04440, EC 1.1.1.86). Catalysed by ketol-acid reductoisomerase: Bcilv5.
Alternative to steps 2-3: (S)-2-Acetolactate => (R)-2,3-Dihydroxy-3-methylbutanoate. (R)-2,3-Dihydroxy-3-methylbutanoate + NADP+ <=> (S)-2-Acetolactate + NADPH + H+ (R04439, EC 1.1.1.86). Catalysed by ketol-acid reductoisomerase: Bcilv5.
4) (R)-2,3-Dihydroxy-3-methylbutanoate <=> 3-Methyl-2-oxobutanoic acid. (R)-2,3-Dihydroxy-3-methylbutanoate <=> 3-Methyl-2-oxobutanoic acid + H2O (R04441, EC 4.2.1.9). Catalysed by dihydroxy-acid dehydratase: BCIN_16g02700, Bcilv3 (BCIN_16g02820).
5) 3-Methyl-2-oxobutanoic acid <=> L-Valine. L-Valine + 2-Oxoglutarate <=> 3-Methyl-2-oxobutanoic acid + L-Glutamate (R01214, EC 2.6.1.42). Catalysed by branched-chain amino acid aminotransferase: BCIN_01g08330, BCIN_01g09170, BCIN_04g01520, BCIN_11g00970.
6) New starting compound: 2-Oxobutanoate <=> (S)-2-Aceto-2-hydroxybutanoate. Pyruvate + 2-Oxobutanoate <=> (S)-2-Aceto-2-hydroxybutanoate + CO2 (R08648, EC 2.2.1.6). Catalysed by acetolactate synthase I/II/III large subunit: BCIN_11g03040; acetolactate synthase I/III small subunit: Bcilv6.
7) (S)-2-Aceto-2-hydroxybutanoate <=> (R)-3-Hydroxy-3-methyl-2-oxopentanoate (R05069, EC 1.1.1.86). Catalysed by ketol-acid reductoisomerase: Bcilv5.
8) (R)-3-Hydroxy-3-methyl-2-oxopentanoate => (R)-2,3-Dihydroxy-3-methylpentanoate. (R)-2,3-Dihydroxy-3-methylpentanoate + NADP+ <=> (R)-3-Hydroxy-3-methyl-2-oxopentanoate + NADPH + H+ (R05068, EC 1.1.1.86). Catalysed by ketol-acid reductoisomerase: Bcilv5.
9) (R)-2,3-Dihydroxy-3-methylpentanoate <=> (S)-3-Methyl-2-oxopentanoic acid. (R)-2,3-Dihydroxy-3-methylpentanoate <=> (S)-3-Methyl-2-oxopentanoic acid + H2O (R05070, EC 4.2.1.9). Catalysed by dihydroxy-acid dehydratase: BCIN_16g02700, Bcilv3.
10) (S)-3-Methyl-2-oxopentanoic acid <=> L-Isoleucine. L-Isoleucine + 2-Oxoglutarate <=> (S)-3-Methyl-2-oxopentanoic acid + L-Glutamate (R02199, EC 2.6.1.42). Catalysed by branched-chain amino acid aminotransferase: BCIN_01g08330, BCIN_01g09170, BCIN_04g01520, BCIN_11g00970.

[Histidine biosynthesis, PRPP => histidine (module M00026, complete in this genome)]
1) 5-Phospho-alpha-D-ribose 1-diphosphate <=> 1-(5-Phospho-D-ribosyl)-ATP. 1-(5-Phospho-D-ribosyl)-ATP + Diphosphate <=> ATP + 5-Phospho-alpha-D-ribose 1-diphosphate (R01071, EC 2.4.2.17). Catalysed by ATP phosphoribosyltransferase: Bchis1 (BCIN_01g06640).
2) 1-(5-Phospho-D-ribosyl)-ATP <=> Phosphoribosyl-AMP. 1-(5-Phospho-D-ribosyl)-ATP + H2O <=> Phosphoribosyl-AMP + Diphosphate (R04035, EC 3.6.1.31). Catalysed by phosphoribosyl-ATP pyrophosphohydrolase / phosphoribosyl-AMP cyclohydrolase / histidinol dehydrogenase: Bchis4 (BCIN_05g05260).
3) Phosphoribosyl-AMP <=> 5-(5-Phospho-D-ribosylaminoformimino)-1-(5-phosphoribosyl)-imidazole-4-carboxamide. Phosphoribosyl-AMP + H2O <=> 5-(5-Phospho-D-ribosylaminoformimino)-1-(5-phosphoribosyl)-imidazole-4-carboxamide (R04037, EC 3.5.4.19). Catalysed by phosphoribosyl-ATP pyrophosphohydrolase / phosphoribosyl-AMP cyclohydrolase / histidinol dehydrogenase: Bchis4.
4) 5-(5-Phospho-D-ribosylaminoformimino)-1-(5-phosphoribosyl)-imidazole-4-carboxamide <=> N-(5'-Phospho-D-1'-ribulosylformimino)-5-amino-1-(5''-phospho-D-ribosyl)-4-imidazolecarboxamide (R04640, EC 5.3.1.16). Catalysed by phosphoribosylformimino-5-aminoimidazole carboxamide ribotide isomerase: Bchis6 (BCIN_10g04700).
5) N-(5'-Phospho-D-1'-ribulosylformimino)-5-amino-1-(5''-phospho-D-ribosyl)-4-imidazolecarboxamide <=> D-erythro-1-(Imidazol-4-yl)glycerol 3-phosphate. N-(5'-Phospho-D-1'-ribulosylformimino)-5-amino-1-(5''-phospho-D-ribosyl)-4-imidazolecarboxamide + L-Glutamine <=> D-erythro-1-(Imidazol-4-yl)glycerol 3-phosphate + 1-(5'-Phosphoribosyl)-5-amino-4-imidazolecarboxamide + L-Glutamate (R04558, EC 4.3.2.10). Catalysed by imidazole glycerol-phosphate synthase: Bchis7 (BCIN_09g02000).
6) D-erythro-1-(Imidazol-4-yl)glycerol 3-phosphate <=> 3-(Imidazol-4-yl)-2-oxopropyl phosphate. D-erythro-1-(Imidazol-4-yl)glycerol 3-phosphate <=> 3-(Imidazol-4-yl)-2-oxopropyl phosphate + H2O (R03457, EC 4.2.1.19). Catalysed by imidazoleglycerol-phosphate dehydratase: Bchis3 (BCIN_03g04170).
7) 3-(Imidazol-4-yl)-2-oxopropyl phosphate <=> L-Histidinol phosphate. L-Histidinol phosphate + 2-Oxoglutarate <=> 3-(Imidazol-4-yl)-2-oxopropyl phosphate + L-Glutamate (R03243, EC 2.6.1.9). Catalysed by histidinol-phosphate aminotransferase: Bchis5 (BCIN_07g03130).
8) L-Histidinol phosphate <=> L-Histidinol. L-Histidinol phosphate + H2O <=> L-Histidinol + Orthophosphate (R03013, EC 3.1.3.15). Catalysed by histidinol-phosphatase (PHP family): Bchis2 (BCIN_12g03100).
9) L-Histidinol <=> L-Histidinal. L-Histidinol + NAD+ <=> L-Histidinal + NADH + H+ (R03012, EC 1.1.1.23). Catalysed by phosphoribosyl-ATP pyrophosphohydrolase / phosphoribosyl-AMP cyclohydrolase / histidinol dehydrogenase: Bchis4.
10) L-Histidinal <=> L-Histidine. L-Histidinal + H2O + NAD+ <=> L-Histidine + NADH + H+ (R01163, EC 1.1.1.23). Catalysed by phosphoribosyl-ATP pyrophosphohydrolase / phosphoribosyl-AMP cyclohydrolase / histidinol dehydrogenase: Bchis4.
